Streptomycin biosynthesis in Cellulophaga algicola DSM 14237
Subsystem of KBase model GCF_000186265.1, a genome-scale metabolic model of Cellulophaga algicola DSM 14237. It holds 6 reactions and 9 genes.
The model file names no subsystems; reactions are grouped by the subsystem or pathway that their identifiers have in BiGG, VMH, KEGG or MetaCyc, so a group may be only a fragment of its pathway.

1. myo-Inositol:NAD+ 2-oxidoreductase (rxn00879_c0), EC 1.1.1.18
   NAD + L-Inositol <=> NADH + H+ + 2-Inosose  (cytosol)
   Genes: CELAL_RS12195

2. dTTP:alpha-D-glucose-1-phosphate thymidylyltransferase (rxn01675_c0), EC 2.7.7.24
   Glucose-1-phosphate + TTP <=> PPi + dTDPglucose  (cytosol)
   Genes: CELAL_RS07865 and CELAL_RS07615 and CELAL_RS00455

3. dTDPglucose 4,6-hydro-lyase (rxn01997_c0), EC 4.2.1.46
   dTDPglucose => H2O + dTDP-4-oxo-6-deoxy-D-glucose  (cytosol)
   Genes: CELAL_RS15735 and CELAL_RS07870

4. dTDP-4-dehydro-6-deoxy-D-glucose 3,5-epimerase (rxn02000_c0), EC 5.1.3.13
   dTDP-4-oxo-6-deoxy-D-glucose <=> dTDP-4-oxo-L-rhamnose  (cytosol)
   Genes: CELAL_RS07860

5. dTDP-6-deoxy-L-mannose:NADP+ 4-oxidoreductase (rxn02003_c0), EC 1.1.1.133
   NADP + dTDP-rhamnose <=> NADPH + H+ + dTDP-4-oxo-L-rhamnose  (cytosol)
   Genes: CELAL_RS07855

6. ATP:D-glucose 6-phosphotransferase (rxn00216_c0), EC 2.7.1.1, 2.7.1.2
   ATP + D-Glucose <=> ADP + H+ + D-glucose-6-phosphate  (cytosol)
   Genes: CELAL_RS14800

Genes: CELAL_RS07860, CELAL_RS15735, CELAL_RS07870, CELAL_RS12195, CELAL_RS07865, CELAL_RS07615, CELAL_RS00455, CELAL_RS14800, CELAL_RS07855